Lipids in Clostridium papyrosolvens DSM 2782
Subsystem of EMBL GEMs Clostridium papyrosolvens DSM 2782, a genome-scale metabolic model of Clostridium papyrosolvens DSM 2782. It holds 3 reactions and 3 genes.
The model file names no subsystems; reactions are grouped by the subsystem or pathway that their identifiers have in BiGG, VMH, KEGG or MetaCyc, so a group may be only a fragment of its pathway.

- Acetyl-CoA + Decanoyl CoA <=> 3-Oxododecanoyl-CoA + Coenzyme A in the cytosol. Acetyl CoA C acyltransferase  decanoyl CoA (EC 2.3.1.16), no gene assigned.
- Nicotinamide adenine dinucleotide + Decanoyl CoA <=> Trans-Dec-2-enoyl-CoA + H+ + Nicotinamide adenine dinucleotide - reduced in the cytosol. Acyl CoA dehydrogenase  decanoyl CoA (EC 1.1.1, 1.3.99.3), encoded by WP_004619556.1.
- Acetyl-CoA + 17 H+ + 6 Malonyl-CoA + 12 Nicotinamide adenine dinucleotide phosphate - reduced => 6 CO2 + 7 Coenzyme A + 5 H2O + 12 Nicotinamide adenine dinucleotide phosphate + Tetradecanoate (n-C14:0) in the cytosol. B-ketoacyl synthetase (n-C14:0) (EC 2.3.1.41), encoded by WP_004620393.1 and WP_004620397.1.

Genes: WP_004619556.1, WP_004620393.1, WP_004620397.1